KBase model GCF_000233775.1: Reactions with no subsystem (part 2 of 2)
Organism: Thermovirga lienii DSM 17291
218 reactions and 151 genes.

102. 11-methyl-3-oxo-dodecanoyl-ACP:NADP+ oxidoreductase (rxn05397_c0), EC 1.1.1.0
   NADPH + H+ + 11-methyl-3-oxo-dodecanoyl-ACP ⇌ NADP + 11-methyl-3-hydroxy-dodecanoyl-ACP  (cytosol)
   Genes: TLIE_RS05700 and TLIE_RS06815 and TLIE_RS06820

103. 11-methyl-3-hydroxy-dodecanoyl-ACP hydro-lyase (rxn05398_c0), EC 4.2.1.0
   11-methyl-3-hydroxy-dodecanoyl-ACP → H2O + 11-methyl-trans-dodec-2-enoyl-ACP  (cytosol)

104. 11-methyl-trans-dodec-2-enoyl-ACP:NAD+ oxidoreductase (A-specific) (rxn05442_c0), EC 1.3.1.0
   NADH + H+ + 11-methyl-trans-dodec-2-enoyl-ACP → NAD + 11-methyl-dodecanoyl-ACP  (cytosol)

105. 11-methyl-dodecanoyl-ACP:malonyl-[acyl-carrier-protein] C-acyltransferase (decarboxylating) (rxn05400_c0), EC 2.3.1.0
   Malonyl-acyl-carrierprotein- + 11-methyl-dodecanoyl-ACP → CO2 + ACP + 13-methyl-3-oxo-tetra-decanoyl-ACP  (cytosol)
   Genes: TLIE_RS05715 and TLIE_RS05690

106. 13-methyl-3-oxo-tetra-decanoyl-ACP:NADP+ oxidoreductase (rxn05401_c0), EC 1.1.1.0
   NADPH + H+ + 13-methyl-3-oxo-tetra-decanoyl-ACP ⇌ NADP + 13-methyl-3-hydroxy-tetra-decanoyl-ACP  (cytosol)
   Genes: TLIE_RS05700 and TLIE_RS06815 and TLIE_RS06820

107. 13-methyl-3-hydroxy-tetra-decanoyl-ACP hydro-lyase (rxn05402_c0), EC 4.2.1.0
   13-methyl-3-hydroxy-tetra-decanoyl-ACP → H2O + 13-methyl-trans-tetra-dec-2-enoyl-ACP  (cytosol)

108. 13-methyl-trans-tetra-dec-2-enoyl-ACP:NAD+ oxidoreductase (A-specific) (rxn05443_c0), EC 1.3.1.0
   NADH + H+ + 13-methyl-trans-tetra-dec-2-enoyl-ACP → NAD + 13-methyl-tetra-decanoyl-ACP  (cytosol)

109. 13-methyl-tetra-decanoyl-ACP:malonyl-[acyl-carrier-protein] C-acyltransferase (decarboxylating) (rxn05404_c0), EC 2.3.1.0
   Malonyl-acyl-carrierprotein- + 13-methyl-tetra-decanoyl-ACP → CO2 + ACP + 15-methyl-3-oxo-hexa-decanoyl-ACP  (cytosol)
   Genes: TLIE_RS05715 and TLIE_RS05690

110. 15-methyl-3-oxo-hexa-decanoyl-ACP:NADP+ oxidoreductase (rxn05405_c0), EC 1.1.1.0
   NADPH + H+ + 15-methyl-3-oxo-hexa-decanoyl-ACP ⇌ NADP + 15-methyl-3-hydroxy-hexa-decanoyl-ACP  (cytosol)
   Genes: TLIE_RS05700 and TLIE_RS06815 and TLIE_RS06820

111. 15-methyl-3-hydroxy-hexa-decanoyl-ACP hydro-lyase (rxn05406_c0), EC 4.2.1.0
   15-methyl-3-hydroxy-hexa-decanoyl-ACP → H2O + 15-methyl-trans-hexa-dec-2-enoyl-ACP  (cytosol)

112. 15-methyl-trans-hexa-dec-2-enoyl-ACP:NAD+ oxidoreductase (A-specific) (rxn05444_c0), EC 1.3.1.0
   NADH + H+ + 15-methyl-trans-hexa-dec-2-enoyl-ACP → NAD + 15-methyl-hexa-decanoyl-ACP  (cytosol)

113. 4-methyl-3-oxo-pentanoyl-ACP:NADP+ oxidoreductase (rxn05410_c0), EC 1.1.1.0
   NADPH + H+ + 4-methyl-3-oxo-pentanoyl-ACP ⇌ NADP + 4-methyl-3-hydroxy-pentanoyl-ACP  (cytosol)
   Genes: TLIE_RS05700 and TLIE_RS06815 and TLIE_RS06820

114. 4-methyl-3-oxo-hexanoyl-ACP:NADP+ oxidoreductase (rxn05360_c0), EC 1.1.1.0
   NADPH + H+ + 4-methyl-3-oxo-hexanoyl-ACP ⇌ NADP + 4-methyl-3-hydroxy-hexanoyl-ACP  (cytosol)
   Genes: TLIE_RS05700 and TLIE_RS06815 and TLIE_RS06820

115. 4-methyl-3-hydroxy-hexanoyl-ACP hydro-lyase (rxn05361_c0), EC 4.2.1.0
   4-methyl-3-hydroxy-hexanoyl-ACP → H2O + 4-methyl-trans-hex-2-enoyl-ACP  (cytosol)

116. 4-methyl-trans-hex-2-enoyl-ACP:NAD+ oxidoreductase (A-specific) (rxn05433_c0), EC 1.3.1.0
   NADH + H+ + 4-methyl-trans-hex-2-enoyl-ACP → NAD + 4-methyl-hexanoyl-ACP  (cytosol)

117. 4-methyl-hexanoyl-ACP:malonyl-[acyl-carrier-protein] C-acyltransferase (decarboxylating) (rxn05363_c0), EC 2.3.1.0
   Malonyl-acyl-carrierprotein- + 4-methyl-hexanoyl-ACP → CO2 + ACP + 6-methyl-3-oxo-octanoyl-ACP  (cytosol)
   Genes: TLIE_RS05715 and TLIE_RS05690

118. 6-methyl-3-oxo-octanoyl-ACP:NADP+ oxidoreductase (rxn05364_c0), EC 1.1.1.0
   NADPH + H+ + 6-methyl-3-oxo-octanoyl-ACP ⇌ NADP + 6-methyl-3-hydroxy-octanoyl-ACP  (cytosol)
   Genes: TLIE_RS05700 and TLIE_RS06815 and TLIE_RS06820

119. 6-methyl-3-hydroxy-octanoyl-ACP hydro-lyase (rxn05365_c0), EC 4.2.1.0
   6-methyl-3-hydroxy-octanoyl-ACP → H2O + 6-methyl-trans-oct-2-enoyl-ACP  (cytosol)

120. 6-methyl-trans-oct-2-enoyl-ACP:NAD+ oxidoreductase (A-specific) (rxn05434_c0), EC 1.3.1.0
   NADH + H+ + 6-methyl-trans-oct-2-enoyl-ACP → NAD + 6-methyl-octanoyl-ACP  (cytosol)

121. 6-methyl-octanoyl-ACP:malonyl-[acyl-carrier-protein] C-acyltransferase (decarboxylating) (rxn05367_c0), EC 2.3.1.0
   Malonyl-acyl-carrierprotein- + 6-methyl-octanoyl-ACP → CO2 + ACP + 8-methyl-3-oxo-decanoyl-ACP  (cytosol)
   Genes: TLIE_RS05715 and TLIE_RS05690

122. 8-methyl-3-oxo-decanoyl-ACP:NADP+ oxidoreductase (rxn05368_c0), EC 1.1.1.0
   NADPH + H+ + 8-methyl-3-oxo-decanoyl-ACP ⇌ NADP + 8-methyl-3-hydroxy-decanoyl-ACP  (cytosol)
   Genes: TLIE_RS05700 and TLIE_RS06815 and TLIE_RS06820

123. 8-methyl-3-hydroxy-decanoyl-ACP hydro-lyase (rxn05369_c0), EC 4.2.1.0
   8-methyl-3-hydroxy-decanoyl-ACP → H2O + 8-methyl-trans-dec-2-enoyl-ACP  (cytosol)

124. 8-methyl-trans-dec-2-enoyl-ACP:NAD+ oxidoreductase (A-specific) (rxn05435_c0), EC 1.3.1.0
   NADH + H+ + 8-methyl-trans-dec-2-enoyl-ACP → NAD + 8-methyl-decanoyl-ACP  (cytosol)

125. 8-methyl-decanoyl-ACP:malonyl-[acyl-carrier-protein] C-acyltransferase (decarboxylating) (rxn05371_c0), EC 2.3.1.0
   Malonyl-acyl-carrierprotein- + 8-methyl-decanoyl-ACP → CO2 + ACP + 10-methyl-3-oxo-dodecanoyl-ACP  (cytosol)
   Genes: TLIE_RS05715 and TLIE_RS05690

126. 10-methyl-3-oxo-dodecanoyl-ACP:NADP+ oxidoreductase (rxn05372_c0), EC 1.1.1.0
   NADPH + H+ + 10-methyl-3-oxo-dodecanoyl-ACP ⇌ NADP + 10-methyl-3-hydroxy-dodecanoyl-ACP  (cytosol)
   Genes: TLIE_RS05700 and TLIE_RS06815 and TLIE_RS06820

127. 10-methyl-3-hydroxy-dodecanoyl-ACP hydro-lyase (rxn05373_c0), EC 4.2.1.0
   10-methyl-3-hydroxy-dodecanoyl-ACP → H2O + 10-methyl-trans-dodec-2-enoyl-ACP  (cytosol)

128. 10-methyl-trans-dodec-2-enoyl-ACP:NAD+ oxidoreductase (A-specific) (rxn05436_c0), EC 1.3.1.0
   NADH + H+ + 10-methyl-trans-dodec-2-enoyl-ACP → NAD + 10-methyl-dodecanoyl-ACP  (cytosol)

129. 10-methyl-dodecanoyl-ACP:malonyl-[acyl-carrier-protein] C-acyltransferase (decarboxylating) (rxn05375_c0), EC 2.3.1.0
   Malonyl-acyl-carrierprotein- + 10-methyl-dodecanoyl-ACP → CO2 + ACP + 12-methyl-3-oxo-tetra-decanoyl-ACP  (cytosol)
   Genes: TLIE_RS05715 and TLIE_RS05690

130. 12-methyl-3-oxo-tetra-decanoyl-ACP:NADP+ oxidoreductase (rxn05376_c0), EC 1.1.1.0
   NADPH + H+ + 12-methyl-3-oxo-tetra-decanoyl-ACP ⇌ NADP + 12-methyl-3-hydroxy-tetra-decanoyl-ACP  (cytosol)
   Genes: TLIE_RS05700 and TLIE_RS06815 and TLIE_RS06820

131. 12-methyl-3-hydroxy-tetra-decanoyl-ACP hydro-lyase (rxn05377_c0), EC 4.2.1.0
   12-methyl-3-hydroxy-tetra-decanoyl-ACP → H2O + 12-methyl-trans-tetra-dec-2-enoyl-ACP  (cytosol)

132. 12-methyl-trans-tetra-dec-2-enoyl-ACP:NAD+ oxidoreductase (A-specific) (rxn05437_c0), EC 1.3.1.0
   NADH + H+ + 12-methyl-trans-tetra-dec-2-enoyl-ACP → NAD + 12-methyl-tetra-decanoyl-ACP  (cytosol)

133. 12-methyl-tetra-decanoyl-ACP:malonyl-[acyl-carrier-protein] C-acyltransferase (decarboxylating) (rxn05379_c0), EC 2.3.1.0
   Malonyl-acyl-carrierprotein- + 12-methyl-tetra-decanoyl-ACP → CO2 + ACP + 14-methyl-3-oxo-hexa-decanoyl-ACP  (cytosol)
   Genes: TLIE_RS05715 and TLIE_RS05690

134. 14-methyl-3-oxo-hexa-decanoyl-ACP:NADP+ oxidoreductase (rxn05380_c0), EC 1.1.1.0
   NADPH + H+ + 14-methyl-3-oxo-hexa-decanoyl-ACP ⇌ NADP + 14-methyl-3-hydroxy-hexa-decanoyl-ACP  (cytosol)
   Genes: TLIE_RS05700 and TLIE_RS06815 and TLIE_RS06820

135. 14-methyl-3-hydroxy-hexa-decanoyl-ACP hydro-lyase (rxn05381_c0), EC 4.2.1.0
   14-methyl-3-hydroxy-hexa-decanoyl-ACP → H2O + 14-methyl-trans-hexa-dec-2-enoyl-ACP  (cytosol)

136. 14-methyl-trans-hexa-dec-2-enoyl-ACP:NAD+ oxidoreductase (A-specific) (rxn05438_c0), EC 1.3.1.0
   NADH + H+ + 14-methyl-trans-hexa-dec-2-enoyl-ACP → NAD + 14-methyl-hexa-decanoyl-ACP  (cytosol)

137. citrate hydroxymutase (rxn00973_c0), EC 4.2.1.3
   Citrate ⇌ Isocitrate  (cytosol)
   Genes: TLIE_RS08655
   KEGG R01324

138. DNA replication (rxn13783_c0)
   → DNA replication  (cytosol)
   Genes: TLIE_RS06070 and TLIE_RS03235 and TLIE_RS03110 and TLIE_RS06500 and TLIE_RS08620 and TLIE_RS05850 and TLIE_RS05605 and TLIE_RS09960 and TLIE_RS00015 and TLIE_RS01960 and TLIE_RS05805 and TLIE_RS02720 and TLIE_RS00010 and TLIE_RS05795 and TLIE_RS06860 and TLIE_RS09400 and TLIE_RS03850 and TLIE_RS01585

139. aminopeptidase (rxn12637_c0), EC 3.4.13.18
   H2O + gly-asp-L ⇌ Glycine + L-Aspartate  (cytosol)
   Genes: TLIE_RS03425 or TLIE_RS02590 or (TLIE_RS08995 and TLIE_RS06590)

140. Gly-Phe aminopeptidase (rxn12846_c0), EC 3.4.11.2
   H2O + Gly-Phe ⇌ Glycine + L-Phenylalanine  (cytosol)
   Genes: TLIE_RS03425 or TLIE_RS02590 or (TLIE_RS08995 and TLIE_RS06590)

141. aminopeptidase (rxn12641_c0), EC 3.4.13.18
   H2O + L-alanylglycine ⇌ Glycine + L-Alanine  (cytosol)
   Genes: TLIE_RS03425 or TLIE_RS02590 or (TLIE_RS08995 and TLIE_RS06590)

142. Gly-Try aminopeptidase (rxn12847_c0), EC 3.4.11.2
   H2O + Gly-Tyr ⇌ Glycine + L-Tyrosine  (cytosol)
   Genes: TLIE_RS03425 or TLIE_RS02590 or (TLIE_RS08995 and TLIE_RS06590)

143. aminopeptidase (rxn12646_c0), EC 3.4.13.18
   H2O + Gly-Gln ⇌ Glycine + L-Glutamine  (cytosol)
   Genes: TLIE_RS03425 or TLIE_RS02590 or (TLIE_RS08995 and TLIE_RS06590)

144. Gly-Cys aminopeptidase (rxn12844_c0), EC 3.4.11.2
   H2O + Gly-Cys ⇌ Glycine + L-Cysteine  (cytosol)
   Genes: TLIE_RS03425 or TLIE_RS02590 or (TLIE_RS08995 and TLIE_RS06590)

145. methionyl aminopeptidase (rxn12634_c0)
   H2O + gly-glu-L ⇌ L-Glutamate + Glycine  (cytosol)
   Genes: TLIE_RS03425 or TLIE_RS02590 or (TLIE_RS08995 and TLIE_RS06590)

146. 10-Formyltetrahydrofolate:L-glutamate ligase (ADP-forming) (rxn01210_c0), EC 6.3.2.12, 6.3.2.17
   ATP + L-Glutamate + 10-Formyltetrahydrofolate → ADP + Phosphate + H+ + 10-Formyl-THF-L-glutamate  (cytosol)
   Genes: TLIE_RS05465
   KEGG R01654

147. methionyl aminopeptidase (rxn12640_c0)
   H2O + ala-L-glu-L ⇌ L-Glutamate + L-Alanine  (cytosol)
   Genes: TLIE_RS03425 or TLIE_RS02590 or (TLIE_RS08995 and TLIE_RS06590)

148. 4-Hydroxy-L-glutamate:2-oxoglutarate aminotransferase (rxn02339_c0), EC 2.6.1.23
   2-Oxoglutarate + 4-Hydroxy-L-glutamate ⇌ L-Glutamate + 4-Hydroxy-2-oxoglutarate  (cytosol)
   Genes: TLIE_RS00945 and TLIE_RS08570 and TLIE_RS06095 and TLIE_RS08575 and TLIE_RS04290 and TLIE_RS01910
   KEGG R03266

149. gamma-glutamyltranspeptidase family protein (rxn02792_c0), EC 2.3.2.2
   L-Glutamate + H+ + L-3-Cyanoalanine → H2O + CO2 + gamma-Glutamyl-3-aminopropiononitrile  (cytosol)
   Genes: TLIE_RS09080

150. methionyl aminopeptidase (rxn12644_c0)
   H2O + ala-L-Thr-L ⇌ L-Alanine + L-Threonine  (cytosol)
   Genes: TLIE_RS03425 or TLIE_RS02590 or (TLIE_RS08995 and TLIE_RS06590)

151. aminopeptidase (rxn12639_c0), EC 3.4.13.18
   H2O + Ala-Gln ⇌ L-Alanine + L-Glutamine  (cytosol)
   Genes: TLIE_RS03425 or TLIE_RS02590 or (TLIE_RS08995 and TLIE_RS06590)

152. aminopeptidase (rxn12633_c0), EC 3.4.13.18
   H2O + ala-L-asp-L ⇌ L-Alanine + L-Aspartate  (cytosol)
   Genes: TLIE_RS03425 or TLIE_RS02590 or (TLIE_RS08995 and TLIE_RS06590)

153. aminopeptidase (rxn12642_c0), EC 3.4.13.18
   H2O + Ala-His ⇌ L-Alanine + L-Histidine  (cytosol)
   Genes: TLIE_RS03425 or TLIE_RS02590 or (TLIE_RS08995 and TLIE_RS06590)

154. methionyl aminopeptidase (rxn12636_c0)
   H2O + H+ + met-L-ala-L ⇌ L-Alanine + L-Methionine  (cytosol)
   Genes: TLIE_RS03425 or TLIE_RS02590 or (TLIE_RS08995 and TLIE_RS06590)

155. aminopeptidase (rxn12635_c0), EC 3.4.13.18
   H2O + Gly-Met ⇌ Glycine + L-Methionine  (cytosol)
   Genes: TLIE_RS03425 or TLIE_RS02590 or (TLIE_RS08995 and TLIE_RS06590)

156. Gly-Leu aminopeptidase (rxn12845_c0), EC 3.4.11.2
   H2O + Gly-Leu ⇌ Glycine + L-Leucine  (cytosol)
   Genes: TLIE_RS03425 or TLIE_RS02590 or (TLIE_RS08995 and TLIE_RS06590)

157. methionyl aminopeptidase (rxn12645_c0)
   H2O + gly-asn-L ⇌ Glycine + L-Asparagine  (cytosol)
   Genes: TLIE_RS03425 or TLIE_RS02590 or (TLIE_RS08995 and TLIE_RS06590)

158. 4-methyl-pentanoyl-ACP:malonyl-[acyl-carrier-protein] C-acyltransferase (decarboxylating) (rxn05413_c0), EC 2.3.1.0
   Malonyl-acyl-carrierprotein- + 4-methyl-pentanoyl-ACP → CO2 + ACP + 6-methyl-3-oxo-heptanoyl-ACP  (cytosol)
   Genes: TLIE_RS05715 and TLIE_RS05690

159. 6-methyl-3-oxo-heptanoyl-ACP:NADP+ oxidoreductase (rxn05414_c0), EC 1.1.1.0
   NADPH + H+ + 6-methyl-3-oxo-heptanoyl-ACP ⇌ NADP + 6-methyl-3-hydroxy-heptanoyl-ACP  (cytosol)
   Genes: TLIE_RS05700 and TLIE_RS06815 and TLIE_RS06820

160. NAD kinase (dTTP) (rxn10060_c0), EC 2.7.1.23
   NAD + TTP ⇌ NADP + H+ + dTDP  (cytosol)
   Genes: TLIE_RS05195

161. palmitoyl-lipoteichoic acid synthesis (n=24), linked, N-acetylglucosamine substituted (rxn10307_c0), EC 2.7.8.-
   24 UDP-N-acetylglucosamine + Palmitoyllipoteichoic acid (n=24), linked, unsubstituted ⇌ 24 UDP + Palmitoyllipoteichoic acid (n=24), linked, N-acetyl-D-glucosamine  (cytosol)
   Genes: TLIE_RS05435

162. methionyl aminopeptidase (rxn12638_c0)
   H2O + gly-pro-L → Glycine + L-Proline  (cytosol)
   Genes: TLIE_RS03425 or TLIE_RS02590 or (TLIE_RS08995 and TLIE_RS06590)

163. FACOAL150(anteiso) (rxn05248_c0), EC 6.2.1.3
   ATP + CoA + fa4 → PPi + AMP + fa4coa  (cytosol)
   Genes: TLIE_RS04220

164. 6-methyl-heptanoyl-ACP:malonyl-[acyl-carrier-protein] C-acyltransferase (decarboxylating) (rxn05417_c0), EC 2.3.1.0
   Malonyl-acyl-carrierprotein- + 6-methyl-heptanoyl-ACP → CO2 + ACP + 8-methyl-3-oxo-nonanoyl-ACP  (cytosol)
   Genes: TLIE_RS05715 and TLIE_RS05690

165. 8-methyl-3-oxo-nonanoyl-ACP:NADP+ oxidoreductase (rxn05418_c0), EC 1.1.1.0
   NADPH + H+ + 8-methyl-3-oxo-nonanoyl-ACP ⇌ NADP + 8-methyl-3-hydroxy-nonanoyl-ACP  (cytosol)
   Genes: TLIE_RS05700 and TLIE_RS06815 and TLIE_RS06820

166. pyruvate ferredoxin oxidoreductase (rxn05938_c0), EC 1.2.7.1
   CO2 + Acetyl-CoA + H+ + Reducedferredoxin ⇌ CoA + Pyruvate + Oxidizedferredoxin  (cytosol)
   Genes: TLIE_RS05765 or TLIE_RS05780 or TLIE_RS05775 or TLIE_RS05770

167. 2-Acetolactate pyruvate-lyase (carboxylating) (rxn02185_c0), EC 2.2.1.6
   TPP + ALCTT ⇌ Pyruvate + 2-Hydroxyethyl-ThPP  (cytosol)
   Genes: TLIE_RS08865 and TLIE_RS00700 and TLIE_RS00730
   KEGG R03050

168. (S)-2-Aceto-2-hydroxybutanoate pyruvate-lyase (carboxylating) (rxn03194_c0), EC 2.2.1.6
   2-Oxobutyrate + 2-Hydroxyethyl-ThPP ⇌ TPP + 2-Aceto-2-hydroxybutanoate  (cytosol)
   Genes: TLIE_RS08865 and TLIE_RS00700 and TLIE_RS00730
   KEGG R04673

169. anteisopentadecanoyl-lipoteichoic acid synthesis (n=24), linked, N-acetylglucosamine substituted (rxn10314_c0), EC 2.7.8.-
   24 UDP-N-acetylglucosamine + Anteisopentadecanoyllipoteichoic acid (n=24), linked, unsubstituted ⇌ 24 UDP + Anteisopentadecanoyllipoteichoic acid (n=24), linked, N-acetyl-D-glucosamine  (cytosol)
   Genes: TLIE_RS05435

170. NCAIR synthetase and NCAIR mutase (rxn05229_c0)
   ATP + H2CO3 + AIR → ADP + Phosphate + H+ + 5'-Phosphoribosyl-4-carboxy-5-aminoimidazole  (cytosol)
   Genes: TLIE_RS05970

171. 4-amino-5-hydroxymethyl-2-methylpyrimidine synthetase (rxn09997_c0)
   H2O + AIR ⇌ 0.5 O2 + Phosphate + H+ + Glycolaldehyde + Toxopyrimidine  (cytosol)
   Genes: TLIE_RS09510

172. Acetyl-CoA:carbon-dioxide ligase (ADP-forming) (rxn06673_c0), EC 6.4.1.2
   Acetyl-CoA + Carboxybiotin-carboxyl-carrier protein → Malonyl-CoA + Holo-[carboxylase]  (cytosol)
   Genes: TLIE_RS02015
   KEGG R04386

173. guanylate kinase (GMP:dATP) (rxn09562_c0)
   H+ + dATP + GMP ⇌ GDP + dADP  (cytosol)
   Genes: TLIE_RS05820

174. RNA transcription (rxn13784_c0)
   → RNA transcription  (cytosol)
   Genes: TLIE_RS03115 and TLIE_RS03280 and TLIE_RS01795 and TLIE_RS03275 and TLIE_RS03455 and TLIE_RS04740 and TLIE_RS05685

175. aminopeptidase (rxn12643_c0), EC 3.4.13.18
   H2O + Ala-Leu → L-Alanine + L-Leucine  (cytosol)
   Genes: TLIE_RS03425 or TLIE_RS02590 or (TLIE_RS08995 and TLIE_RS06590)

176. FACOAL170(anteiso) (rxn05251_c0), EC 6.2.1.3
   ATP + CoA + fa12 → PPi + AMP + fa12coa  (cytosol)
   Genes: TLIE_RS04220

177. Protein biosynthesis (rxn13782_c0)
   → Protein biosynthesis  (cytosol)
   Genes: TLIE_RS03325 and TLIE_RS07385 and TLIE_RS04485 and TLIE_RS02240 and TLIE_RS03310 and TLIE_RS03385 and TLIE_RS06210 and TLIE_RS05730 and TLIE_RS03290 and TLIE_RS03410 and TLIE_RS03460 and TLIE_RS04800 and TLIE_RS05860 and TLIE_RS05170 and TLIE_RS03395 and TLIE_RS06505 and TLIE_RS03355 and TLIE_RS03370 and TLIE_RS03445 and TLIE_RS02165 and TLIE_RS06490 and TLIE_RS07365 and TLIE_RS03600 and TLIE_RS03590 and TLIE_RS06875 and TLIE_RS03350 and TLIE_RS04645 and TLIE_RS03365 and TLIE_RS02265 and TLIE_RS03745 and TLIE_RS03330 and TLIE_RS05180 and TLIE_RS04150 and TLIE_RS03390 and TLIE_RS03250 and TLIE_RS09990 and TLIE_RS03315 and TLIE_RS03695 and TLIE_RS03380 and TLIE_RS03295 and TLIE_RS06960 and TLIE_RS03340 and TLIE_RS04615 and TLIE_RS03400 and TLIE_RS04525 and TLIE_RS06845 and TLIE_RS03450 and TLIE_RS02275 and TLIE_RS03360 and TLIE_RS03730 and TLIE_RS07480 and TLIE_RS05220 and TLIE_RS05470 and TLIE_RS03750 and TLIE_RS02170 and TLIE_RS03800 and TLIE_RS03405 and TLIE_RS03715 and TLIE_RS06855 and TLIE_RS06120 and TLIE_RS04000 and TLIE_RS03320 and TLIE_RS03345 and TLIE_RS03375 and TLIE_RS06865 and TLIE_RS02270 and TLIE_RS03725 and TLIE_RS03625 and TLIE_RS03440 and TLIE_RS04005 and TLIE_RS03335 and TLIE_RS07485 and TLIE_RS06485

178. 12-methyl-tridecanoyl-ACP:malonyl-[acyl-carrier-protein] C-acyltransferase (decarboxylating) (rxn05429_c0), EC 2.3.1.0
   Malonyl-acyl-carrierprotein- + 12-methyl-tridecanoyl-ACP → CO2 + ACP + 14-methyl-3-oxo-pentadecanoyl-ACP  (cytosol)
   Genes: TLIE_RS05715 and TLIE_RS05690

179. 14-methyl-3-oxo-pentadecanoyl-ACP:NADP+ oxidoreductase (rxn05430_c0), EC 1.1.1.0
   NADPH + H+ + 14-methyl-3-oxo-pentadecanoyl-ACP ⇌ NADP + 14-methyl-3-hydroxy-pentadecanoyl-ACP  (cytosol)
   Genes: TLIE_RS05700 and TLIE_RS06815 and TLIE_RS06820

180. citrate oxaloacetate-lyase (forming acetate from the pro-S carboxymethyl group of citrate) (rxn00265_c0), EC 4.1.3.6
   Citrate ⇌ Acetate + Oxaloacetate  (cytosol)
   Genes: (TLIE_RS08670 and TLIE_RS08125) or (TLIE_RS08675 and TLIE_RS08130) or TLIE_RS08120
   KEGG R00362

181. 2-Acetolactate methylmutase (rxn02187_c0), EC 5.4.99.3
   ALCTT ⇌ 2-Oxo-3-hydroxyisovalerate  (cytosol)
   Genes: TLIE_RS00725
   KEGG R03052

182. 3-Oxooctodecanoyl-ACP:malonyl-[acyl-carrier-protein] C-acyltransferase (decarboxylating) (rxn05460_c0), EC 2.3.1.0
   hexadecanoyl-acp + Malonyl-acyl-carrierprotein- → CO2 + ACP + 3-Oxooctodecanoyl-ACP  (cytosol)
   Genes: TLIE_RS05715 and TLIE_RS05690

183. 3-Hydroxyoctodecanoyl-ACP:NADP+ oxidoreductase (rxn05461_c0), EC 1.1.1.0
   NADPH + H+ + 3-Oxooctodecanoyl-ACP ⇌ NADP + 3-Hydroxyoctodecanoyl-ACP  (cytosol)
   Genes: TLIE_RS05700 and TLIE_RS06815 and TLIE_RS06820

184. isopentadecanoyl-lipoteichoic acid synthesis (n=24), linked, N-acetylglucosamine substituted (rxn10313_c0), EC 2.7.8.-
   24 UDP-N-acetylglucosamine + Isopentadecanoyllipoteichoic acid (n=24), linked, unsubstituted ⇌ 24 UDP + Isopentadecanoyllipoteichoic acid (n=24), linked, N-acetyl-D-glucosamine  (cytosol)
   Genes: TLIE_RS05435

185. rxn04132 (rxn04132_c0)
   H2O + 5-Hydroxyisourate → CO2 + H+ + (R)-Allantoin  (cytosol)
   KEGG R06063

186. FACOAL140(ISO) (rxn05247_c0), EC 6.2.1.3
   ATP + CoA + fa1 → PPi + AMP + fa1coa  (cytosol)
   Genes: TLIE_RS04220

187. glycerol-3-phosphate: acyl-coa acyltransferase (16:0) (rxn10202_c0), EC 2.3.1.15
   H+ + Glycerol-3-phosphate + Palmitoyl-CoA → CoA + 1-hexadecanoyl-sn-glycerol 3-phosphate  (cytosol)
   Genes: TLIE_RS07295 and TLIE_RS05720

188. palmitoyl-1-acylglycerol-3-phosphate O-acyltransferase (rxn10211_c0), EC 2.3.1.51
   Palmitoyl-CoA + 1-hexadecanoyl-sn-glycerol 3-phosphate → CoA + 1,2-dihexadecanoyl-sn-glycerol 3-phosphate  (cytosol)
   Genes: TLIE_RS05835

189. FACOAL170(ISO) (rxn05252_c0), EC 6.2.1.3
   ATP + CoA + fa11 → PPi + AMP + fa11coa  (cytosol)
   Genes: TLIE_RS04220

190. D-glucose-6-phosphate aldose-ketose-isomerase (rxn00558_c0), EC 5.3.1.9
   D-glucose-6-phosphate ⇌ D-fructose-6-phosphate  (cytosol)
   Genes: TLIE_RS06455
   KEGG R00771

191. FACOAL150(ISO) (rxn05249_c0), EC 6.2.1.3
   ATP + CoA + fa3 → PPi + AMP + fa3coa  (cytosol)
   Genes: TLIE_RS04220

192. isohexadecanoyl-lipoteichoic acid synthesis (n=24), linked, N-acetylglucosamine substituted (rxn10315_c0), EC 2.7.8.-
   24 UDP-N-acetylglucosamine + Isohexadecanoyllipoteichoic acid (n=24), linked, unsubstituted ⇌ 24 UDP + Isohexadecanoyllipoteichoic acid (n=24), linked, N-acetyl-D-glucosamine  (cytosol)
   Genes: TLIE_RS05435

193. rxn04133 (rxn04133_c0)
   H2O + 5-Hydroxyisourate → CO2 + H+ + Allantoin  (cytosol)
   KEGG R06064

194. Acetamide amidohydrolase (rxn00231_c0), EC 3.5.1.4
   H2O + Acetamide → NH3 + Acetate  (cytosol)
   Genes: TLIE_RS07840 and TLIE_RS08305
   KEGG R00321

195. 8-methyl-nonanoyl-ACP:malonyl-[acyl-carrier-protein] C-acyltransferase (decarboxylating) (rxn05421_c0), EC 2.3.1.0
   Malonyl-acyl-carrierprotein- + 8-methyl-nonanoyl-ACP → CO2 + ACP + 10-methyl-3-oxo-undecanoyl-ACP  (cytosol)
   Genes: TLIE_RS05715 and TLIE_RS05690

196. 10-methyl-3-oxo-undecanoyl-ACP:NADP+ oxidoreductase (rxn05422_c0), EC 1.1.1.0
   NADPH + H+ + 10-methyl-3-oxo-undecanoyl-ACP ⇌ NADP + 10-methyl-3-hydroxy-undecanoyl-ACP  (cytosol)
   Genes: TLIE_RS05700 and TLIE_RS06815 and TLIE_RS06820

197. hydrogen peroxide reductase (thioredoxin) (rxn09296_c0), EC 1.11.1.-
   H2O2 + trdrd → 2 H2O + trdox  (cytosol)
   Genes: TLIE_RS06690

198. myristoyl-lipoteichoic acid synthesis (n=24), linked, N-acetylglucosamine substituted (rxn10308_c0), EC 2.7.8.-
   24 UDP-N-acetylglucosamine + Myristoyllipoteichoic acid (n=24), linked, unsubstituted ⇌ 24 UDP + Myristoyllipoteichoic acid (n=24), linked, N-acetyl-D-glucosamine  (cytosol)
   Genes: TLIE_RS05435

199. isotetradecanoyl-lipoteichoic acid synthesis (n=24), linked, N-acetylglucosamine substituted (rxn10312_c0), EC 2.7.8.-
   24 UDP-N-acetylglucosamine + Isotetradecanoyllipoteichoic acid (n=24), linked, unsubstituted ⇌ 24 UDP + Isotetradecanoyllipoteichoic acid (n=24), linked, N-acetyl-D-glucosamine  (cytosol)
   Genes: TLIE_RS05435

200. 10-methyl-undecanoyl-ACP:malonyl-[acyl-carrier-protein] C-acyltransferase (decarboxylating) (rxn05425_c0), EC 2.3.1.0
   Malonyl-acyl-carrierprotein- + 10-methyl-undecanoyl-ACP → CO2 + ACP + 12-methyl-3-oxo-tridecanoyl-ACP  (cytosol)
   Genes: TLIE_RS05715 and TLIE_RS05690

201. 12-methyl-3-oxo-tridecanoyl-ACP:NADP+ oxidoreductase (rxn05426_c0), EC 1.1.1.0
   NADPH + H+ + 12-methyl-3-oxo-tridecanoyl-ACP ⇌ NADP + 12-methyl-3-hydroxy-tridecanoyl-ACP  (cytosol)
   Genes: TLIE_RS05700 and TLIE_RS06815 and TLIE_RS06820

202. CDP-glycerol:poly(glycerophosphate) glycerophosphotransferase (rxn10192_c0), EC 2.7.8.12
   45 CDPglycerol + N-Acetyl-beta-D-mannosaminyl-1,4-N-acetyl-D- glucosaminyldiphosphoundecaprenol → 45 CMP + 45 H+ + Prenol-45n teichoic acid  (cytosol)

203. D-alanine-poly(phosphoribitol) ligase (rxn10191_c0), EC 6.1.1.13
   45 ATP + 45 D-Alanine + Prenol-45n teichoic acid → 45 PPi + 45 AMP + 90 H+ + Prenol-45n teichoic acid-alanine substituted  (cytosol)

204. Poly(glycerol-phosphate) alpha-glucosyltransferase (rxn10193_c0), EC 2.4.1.52
   45 UDP-glucose + Prenol-45n teichoic acid → 45 UDP + Prenol-45n teichoic acid-glucose substituted  (cytosol)

205. TECA4S (rxn10197_c0)
   H2O + 30 UDP-glucose + 30 UDP-N-acetyl-D-galactosamine → 30 UDP + 30 H+ + 30 UMP + tcam  (cytosol)

206. stearoyl-UDP-glucosyltransferase (monoglucosyl) (rxn10282_c0)
   UDP-glucose + 1,2-Diacyl-sn-glycerol dioctadecanoyl → UDP + Monoglucosyl-1,2 distearoylglycerol  (cytosol)

207. stearoyl-UDP-glucosyltransferase (diglucosyl) (rxn10273_c0)
   UDP-glucose + Monoglucosyl-1,2 distearoylglycerol → UDP + Diglucosyl-1,2 distearoylglycerol  (cytosol)

208. stearoyl-lipoteichoic acid synthesis (n=24), linked, unsubstituted (rxn10291_c0), EC 2.7.8.12
   24 CDPglycerol + Diglucosyl-1,2 distearoylglycerol → 24 CMP + 24 H+ + Stearoyllipoteichoic acid (n=24), linked, unsubstituted  (cytosol)

209. stearoyl-lipoteichoic acid synthesis (n=24), linked, N-acetylglucosamine substituted (rxn10309_c0), EC 2.7.8.-
   24 UDP-N-acetylglucosamine + Stearoyllipoteichoic acid (n=24), linked, unsubstituted ⇌ 24 UDP + Stearoyllipoteichoic acid (n=24), linked, N-acetyl-D-glucosamine  (cytosol)
   Genes: TLIE_RS05435

210. stearoyl-lipoteichoic acid synthesis (n=24), linked, glucose substituted (rxn10300_c0), EC 2.4.1.52
   24 UDP-glucose + Stearoyllipoteichoic acid (n=24), linked, unsubstituted → 24 UDP + Stearoyllipoteichoic acid (n=24), linked, glucose substituted  (cytosol)

211. stearoyl-lipoteichoic acid synthesis (n=24), unlinked, D-alanine substituted (rxn10318_c0)
   24 ATP + 24 D-Alanine + Stearoyllipoteichoic acid (n=24), linked, unsubstituted → 24 PPi + 24 AMP + 48 H+ + Stearoyllipoteichoic acid (n=24), linked, D-alanine substituted  (cytosol)

212. S-Adenosyl-L-methionine hydrolase (rxn00125_c0), EC 3.3.1.2
   H+ + 5-Methylthioadenosine + L-Homoserine → H2O + S-Adenosyl-L-methionine  (cytosol)
   KEGG R00175

213. 2-octaprenylphenol hydroxylase (rxn12225_c0)
   O2 + 2 2-Octaprenylphenol → 2 2-Octaprenyl-6-hydroxyphenol  (cytosol)

214. Adenosine 3',5'-bisphosphate 3'-phosphohydrolase (rxn00137_c0), EC 3.1.3.7
   H2O + Adenosine 3-5-bisphosphate → Phosphate + AMP  (cytosol)
   KEGG R00188

215. menaquinone biosynthesis protein-related (rxn04675_c0), EC 2.5.1.64, 4.1.1.71, 4.1.3.-
   2-Oxoglutarate + H+ + Isochorismate → CO2 + Pyruvate + SHCHC  (cytosol)

216. 4-hydroxy-benzyl-alcohol dehydrogenase (rxn12239_c0)
   NAD + 4-Hydroxy-benzylalcohol → NADH + H+ + p-Hydroxybenzaldehyde  (cytosol)

217. 2-octaprenyl-6-methoxyphenol hydroxylase (rxn12224_c0)
   O2 + 2-Octaprenyl-6-methoxyphenol → H2O + 2-Octaprenyl-6-methoxy-1,4-benzoquinone  (cytosol)

218. rxn12008 (rxn12008_c0), EC 2.5.1.-
   Isopentenyldiphosphate + all-trans-Heptaprenyl diphosphate → PPi + H+ + Farnesylfarnesylgeraniol  (cytosol)
   KEGG R05611